One subsystem of CS_bin_18_pep (JianfengLiu1/Biohydrogen_GEMs_iMeta), a genome-scale metabolic model of an organism or community that the file does not name: 3 reactions and 2 genes.
The model file names no subsystems; reactions are grouped by the subsystem or pathway that their identifiers have in BiGG, VMH, KEGG or MetaCyc, so a group may be only a fragment of its pathway.

reaction | equation | compartment | EC | gene rule | PMID
Copper  Cu2  transport out via proton antiport  periplasm | Copper [cytosol] + H+ [periplasm] + Potassium [periplasm] -> Copper [periplasm] + H+ [cytosol] + Potassium [cytosol] | several | - | CS_bin_18_GM000530 | -
Zinc  Zn2  transport out via proton antiport  cytosolexternal | H+ [periplasm] + Zinc [cytosol] -> H+ [cytosol] + Zinc [extracellular space] | several | - | CS_bin_18_GM000887 | -
Zinc  Zn2  transport out via proton antiport  periplasmexternal | H+ [periplasm] + Zinc [periplasm] -> H+ [cytosol] + Zinc [extracellular space] | several | - | CS_bin_18_GM000887 | -

Genes: CS_bin_18_GM000530, CS_bin_18_GM000887

Subsystem: Heavy Metal Tolerance